One subsystem of AGORA2 Enterococcus faecalis B56765, a genome-scale metabolic model of Enterococcus faecalis B56765, version 2.01: 10 reactions and 12 genes.

reaction | equation | compartment | EC | gene rule | PMID
1,4-beta-D-Glucan glucohydrolase | cellobiose + H2O => 2 D-glucose | cytosol | 3.2.1.21 | Q97_RS10150 or Q97_RS11920 or Q97_RS11895 or Q97_RS16795 | -
beta-glucosidase (methyl-alpha-D-glucoside) | H2O + alpha-Methyl-D-glucoside <=> D-glucose + methanol | cytosol | 3.2.1.21 | Q97_RS11920 or Q97_RS10150 or Q97_RS11895 or Q97_RS16795 | -
beta-glucosidase | H2O + beta-Methylglucoside <=> D-glucose + methanol | cytosol | 3.2.1.21 | Q97_RS11895 or Q97_RS16795 or Q97_RS10150 or Q97_RS11920 | -
Maltose phosphorylase | Maltose + phosphate <=> beta D-Glucose 1-phosphate + D-glucose | cytosol | 2.4.1.8 | unknown gene and Q97_RS16165 | -
alpha,alpha-Trehalose:orthophosphate beta-D-glucosyltransferase | phosphate + Trehalose <=> beta D-Glucose 1-phosphate + D-glucose | cytosol | 2.4.1.64 | Q97_RS16165 and unknown gene | -
beta-fructofuranosidase | H2O + Sucrose 6-phosphate => D-Fructose + D-Glucose 6-phosphate | cytosol | 3.2.1.26 | - | -
trehalose 6-phosphate:phosphate b-D-glucosyltransferase | phosphate + alpha,alpha-Trehalose 6-phosphate <=> D-Glucose 1-phosphate + D-Glucose 6-phosphate | cytosol | 2.4.1.216 | Q97_RS17580 | -
Alpha-Glucosidase | H2O + Maltose => 2 D-glucose | cytosol | 3.2.1.20 | Q97_RS11415 or Q97_RS18125 | -
maltose-6-phosphate hydrolase | H2O + Maltose 6-phosphate => D-Glucose 6-phosphate + D-glucose | cytosol | 3.2.1.122 | Q97_RS22110 | -
maltose O-acetyltransferase | Acetyl-CoA + Maltose <=> Acetyl-maltose + CoA | cytosol | 2.3.1.79 | Q97_RS20295 or Q97_RS12770 or Q97_RS18470 | -

Genes: Q97_RS10150, Q97_RS11920, Q97_RS11895, Q97_RS16795, Q97_RS11415, Q97_RS18125, Q97_RS22110, Q97_RS20295, Q97_RS12770, Q97_RS18470, Q97_RS16165, Q97_RS17580

Subsystem: Starch and sucrose metabolism